One subsystem of Rectum.out.p_ctg.gfa.seq.fa.len.circular.fa.192 (ParkinsonLab/ChickenGIT_modeling), a genome-scale metabolic model of an organism or community that the file does not name: 19 reactions and 3 genes.

1. Acetyl-CoA:formate C-acetyltransferase, EC 2.3.1.54
   Pyruvate + CoA => Acetyl-CoA + Formate  (cytosol)
   Genes: Rectum_out_p_ctg_gfa_seq_fa_len_circular_221490_223721
   KEGG R00212; MetaNetX MNXR102514

2. Ethanol:NAD+ oxidoreductase, EC 1.1.1.1
   NAD + Ethanol <=> H+ + NADH + Acetaldehyde  (cytosol)
   Genes: Rectum_out_p_ctg_gfa_seq_fa_len_circular_151793_152941
   KEGG R00754; MetaNetX MNXR95725

3. Glycerol:NAD+ oxidoreductase, EC 1.1.1.21, 1.1.1.139
   NAD + Glycerol <=> H+ + NADH + D-Glyceraldehyde  (cytosol)
   Genes: Rectum_out_p_ctg_gfa_seq_fa_len_circular_151793_152941 or Rectum_out_p_ctg_gfa_seq_fa_len_circular_974917_974099
   KEGG R01036; MetaNetX MNXR95709

4. Retinol:NAD+ oxidoreductase, EC 1.1.1.1
   NAD + Retinol <=> H+ + NADH + Retinal  (cytosol)
   Genes: Rectum_out_p_ctg_gfa_seq_fa_len_circular_151793_152941
   KEGG R02124; MetaNetX MNXR103439

5. Propane-1,3-diol:NAD+ 1-oxidoreductase, EC 1.1.1.202
   H+ + NADH + Propanal <=> NAD + Optal  (cytosol)
   Genes: Rectum_out_p_ctg_gfa_seq_fa_len_circular_151793_152941
   KEGG R02377; MetaNetX MNXR95727

6. Phenylethylalcohol:NAD+ oxidoreductase, EC 1.1.1.1
   NAD + 2-phenylethanol <=> H+ + NADH + alpha-Tolualdehyde  (cytosol)
   Genes: Rectum_out_p_ctg_gfa_seq_fa_len_circular_151793_152941
   KEGG R02611; MetaNetX MNXR95722

7. 4-Hydroxyphenylethanol:NAD+ oxidoreductase, EC 1.1.1.1
   NAD + Tyrosol <=> H+ + NADH + 4-Hydroxyphenylacetaldehyde  (cytosol)
   Genes: Rectum_out_p_ctg_gfa_seq_fa_len_circular_151793_152941
   KEGG R04304; MetaNetX MNXR108795

8. rxn03282, EC 1.1.1.1
   NAD + 5beta-Cholestane-3alpha,7alpha,26-triol <=> H+ + NADH + 3alpha,7alpha-Dihydroxy-5beta-cholestan-26-al  (cytosol)
   Genes: Rectum_out_p_ctg_gfa_seq_fa_len_circular_151793_152941
   KEGG R04805; MetaNetX MNXR109129

9. 3,4-Dihydroxyphenylethyleneglycol:NAD+ oxidoreductase, EC 1.1.1.1
   NAD + 3,4-Dihydroxyphenylethyleneglycol <=> H+ + NADH + 3,4-Dihydroxymandelaldehyde  (cytosol)
   Genes: Rectum_out_p_ctg_gfa_seq_fa_len_circular_151793_152941
   KEGG R04880; MetaNetX MNXR94833

10. 3-Methylbutanol:NAD(P) oxidoreductase, EC 1.1.1.1
   NAD + Isoamyl alcohol <=> H+ + NADH + 3-Methylbutanal  (cytosol)
   Genes: Rectum_out_p_ctg_gfa_seq_fa_len_circular_151793_152941
   MetaNetX MNXR95720

11. 1-hydroxymethylnaphthalene:NAD+ oxidoreductase, EC 1.1.1.1
   NAD + 1-Naphthalenemethanol <=> H+ + NADH + 1-Naphthaldehyde  (cytosol)
   Genes: Rectum_out_p_ctg_gfa_seq_fa_len_circular_151793_152941
   KEGG R06917; MetaNetX MNXR110642

12. (2-naphthyl)methanol:NAD+ oxidoreductase, EC 1.1.1.1
   NAD + (2-Naphthyl)methanol <=> H+ + NADH + 2-Naphthaldehyde  (cytosol)
   Genes: Rectum_out_p_ctg_gfa_seq_fa_len_circular_151793_152941
   KEGG R06927; MetaNetX MNXR110652

13. propanoyl-CoA:formate C-propanoyltransferase, EC 2.3.1.54
   CoA + 2-Oxobutyrate => Formate + Propionyl-CoA  (cytosol)
   Genes: Rectum_out_p_ctg_gfa_seq_fa_len_circular_221490_223721
   KEGG R06987; MetaNetX MNXR102135

14. Trichloroethanol:NAD+ oxidoreductase, EC 1.1.1.1
   H+ + NADH + Chloral hydrate => H2O + NAD + Trichloroethanol  (cytosol)
   Genes: Rectum_out_p_ctg_gfa_seq_fa_len_circular_151793_152941
   KEGG R07105; MetaNetX MNXR110813

15. alcophosphamide:NAD+ oxidoreductase, EC 1.1.1.1
   H+ + NADH + Aldophosphamide <=> NAD + Alcophosphamide  (cytosol)
   Genes: Rectum_out_p_ctg_gfa_seq_fa_len_circular_151793_152941
   KEGG R08281; MetaNetX MNXR111836

16. 2-phenyl-1,3-propanediol monocarbamate:NAD+ oxidoreductase, EC 1.1.1.1
   NAD + 2-Phenyl-1,3-propanediol monocarbamate <=> H+ + NADH + 3-Carbamoyl-2-phenylpropionaldehyde  (cytosol)
   Genes: Rectum_out_p_ctg_gfa_seq_fa_len_circular_151793_152941
   KEGG R08306; MetaNetX MNXR111858

17. 4-hydroxy-5-phenyltetrahydro-1,3-oxazin-2-one:NAD+ oxidoreductase, EC 1.1.1.1
   NAD + 4-Hydroxy-5-phenyltetrahydro-1,3-oxazin-2-one <=> H+ + NADH + 5-Phenyl-1,3-oxazinane-2,4-dione  (cytosol)
   Genes: Rectum_out_p_ctg_gfa_seq_fa_len_circular_151793_152941
   KEGG R08310; MetaNetX MNXR111862

18. trans-3-Chloro-2-propene-1-ol:NAD+ oxidoreductase, EC 1.1.1.1
   NAD + trans-3-Chloro-2-propene-1-ol <=> H+ + NADH + 3-Chloroallyl aldehyde  (cytosol)
   Genes: Rectum_out_p_ctg_gfa_seq_fa_len_circular_151793_152941
   KEGG R05233; MetaNetX MNXR109409

19. cis-3-Chloro-2-propene-1-ol:NAD+ oxidoreductase, EC 1.1.1.1
   NAD + cis-3-Chloro-2-propene-1-ol <=> H+ + NADH + cis-3-Chloroallyl aldehyde  (cytosol)
   Genes: Rectum_out_p_ctg_gfa_seq_fa_len_circular_151793_152941
   KEGG R05234; MetaNetX MNXR109410

Genes: Rectum_out_p_ctg_gfa_seq_fa_len_circular_221490_223721, Rectum_out_p_ctg_gfa_seq_fa_len_circular_151793_152941, Rectum_out_p_ctg_gfa_seq_fa_len_circular_974917_974099

Subsystem: pyruvate fermentation to ethanol I